One subsystem of Mergem of draft translated to metanetx (mergem v1.1.0) (natJimenez/eukaryo_methods), a genome-scale metabolic model of an organism or community that the file does not name: 3 reactions and 17 genes.
The model file names no subsystems; reactions are grouped by the subsystem or pathway that their identifiers have in BiGG, VMH, KEGG or MetaCyc, so a group may be only a fragment of its pathway.

reaction | equation | compartment | EC | gene rule | PMID
Ins(1,4,5)P3 5-phosphatase | H2O + D-myo-inositol (1,4,5)-trisphosphate -> D-myo-inositol (1,4)-bisphosphate + phosphate | cytosol | - | gp_EGW__ONE____TWO____SEVEN____SEVEN____SIX______FOUR____SIX______ONE__ or gp_EGW__ONE____THREE____THREE____NINE____THREE______FOUR____SIX______ONE__ or gp_EGW__ONE____FOUR____ZERO____EIGHT____NINE______FOUR____SIX______ONE__ or gp_EGV__NINE____ONE____EIGHT____TWO____ONE______FOUR____SIX______ONE__ or gp_EGW__ZERO____ONE____FOUR____SEVEN____ZERO______FOUR____SIX______ONE__ or gp_EGW__ZERO____SEVEN____SEVEN____FIVE____TWO______FOUR____SIX______ONE__ or gp_EGW__ZERO____ZERO____FIVE____THREE____FOUR______FOUR____SIX______ONE__ or gp_EGV__NINE____ONE____EIGHT____TWO____TWO______FOUR____SIX______ONE__ or gp_EGW__ZERO____THREE____SIX____ZERO____FIVE______FOUR____SIX______ONE__ or gp_EGW__ZERO____SEVEN____ONE____ONE____SEVEN______FOUR____SIX______ONE__ or gp_EGV__NINE____SIX____SEVEN____TWO____EIGHT______FOUR____SIX______ONE__ | -
inositol-1,4-bisphosphate 1-phosphatase | D-myo-inositol (1,4)-bisphosphate + H2O -> phosphate + 1D-myo-inositol 4-monophosphate | cytosol | - | gp_EGV__NINE____FIVE____EIGHT____ONE____SEVEN______FOUR____SIX______ONE__ or gp_EGW__ONE____THREE____NINE____ONE____NINE______FOUR____SIX______ONE__ or gp_EGV__NINE____TWO____FIVE____FOUR____ZERO______FOUR____SIX______ONE__ | -
myo-inositol-4-phosphate monophosphatase | 1D-myo-inositol 4-monophosphate + H2O -> myo-inositol + phosphate | cytosol | - | gp_EGV__NINE____FIVE____EIGHT____ONE____SEVEN______FOUR____SIX______ONE__ or gp_EGV__NINE____EIGHT____TWO____THREE____FIVE______FOUR____SIX______ONE__ or gp_EGW__ZERO____ZERO____SEVEN____ONE____SIX______FOUR____SIX______ONE__ or gp_EGV__NINE____TWO____ZERO____SIX____NINE______FOUR____SIX______ONE__ | -

Genes: gp_EGW__ONE____TWO____SEVEN____SEVEN____SIX______FOUR____SIX______ONE__, gp_EGW__ONE____THREE____THREE____NINE____THREE______FOUR____SIX______ONE__, gp_EGW__ONE____FOUR____ZERO____EIGHT____NINE______FOUR____SIX______ONE__, gp_EGV__NINE____ONE____EIGHT____TWO____ONE______FOUR____SIX______ONE__, gp_EGW__ZERO____ONE____FOUR____SEVEN____ZERO______FOUR____SIX______ONE__, gp_EGW__ZERO____SEVEN____SEVEN____FIVE____TWO______FOUR____SIX______ONE__, gp_EGW__ZERO____ZERO____FIVE____THREE____FOUR______FOUR____SIX______ONE__, gp_EGV__NINE____ONE____EIGHT____TWO____TWO______FOUR____SIX______ONE__, gp_EGW__ZERO____THREE____SIX____ZERO____FIVE______FOUR____SIX______ONE__, gp_EGW__ZERO____SEVEN____ONE____ONE____SEVEN______FOUR____SIX______ONE__, gp_EGV__NINE____SIX____SEVEN____TWO____EIGHT______FOUR____SIX______ONE__, gp_EGV__NINE____FIVE____EIGHT____ONE____SEVEN______FOUR____SIX______ONE__, gp_EGW__ONE____THREE____NINE____ONE____NINE______FOUR____SIX______ONE__, gp_EGV__NINE____TWO____FIVE____FOUR____ZERO______FOUR____SIX______ONE__, gp_EGV__NINE____EIGHT____TWO____THREE____FIVE______FOUR____SIX______ONE__, gp_EGW__ZERO____ZERO____SEVEN____ONE____SIX______FOUR____SIX______ONE__, gp_EGV__NINE____TWO____ZERO____SIX____NINE______FOUR____SIX______ONE__

Subsystem: D-myo-inositol (1,4,5)-trisphosphate degradation